A KEGG organism pathway
Organism: Cobetia sp. D5 (Prokaryotes > Bacteria > other Gammaproteobacteria > Cobetia)
The steps and any description are KEGG's general ones. This genome's genes are matched to them by orthology.
Only part of this genome's gene assignments is listed here.

Reactions
* 3-Oxoadipyl-CoA => Succinyl-CoA + Acetyl-CoA. Succinyl-CoA + Acetyl-CoA <=> CoA + 3-Oxoadipyl-CoA (R00829, EC 2.3.1.16). Catalysed by acetyl-CoA acyltransferase: fadA (U0O11_02950).
* 3-Hydroxypimeloyl-CoA => 3-Oxopimeloyl-CoA. 3-Hydroxypimeloyl-CoA + NAD+ <=> 3-Oxopimeloyl-CoA + NADH + H+ (R05305, EC 1.1.1.35). Catalysed by 3-hydroxyacyl-CoA dehydrogenase / enoyl-CoA hydratase / 3-hydroxybutyryl-CoA epimerase / enoyl-CoA isomerase: fadB (U0O11_02945).
* 3-Oxopimeloyl-CoA => Glutaryl-CoA. 3-Oxopimeloyl-CoA + CoA <=> Glutaryl-CoA + Acetyl-CoA (R05586, EC 2.3.1.16). Catalysed by acetyl-CoA acyltransferase: fadA.
* Crotonoyl-CoA => (S)-3-Hydroxybutanoyl-CoA. (S)-3-Hydroxybutanoyl-CoA <=> Crotonoyl-CoA + H2O (R03026, EC 4.2.1.17). Catalysed by 3-hydroxyacyl-CoA dehydrogenase / enoyl-CoA hydratase / 3-hydroxybutyryl-CoA epimerase / enoyl-CoA isomerase: fadB.
* Acetoacetyl-CoA => Acetyl-CoA. 2 Acetyl-CoA <=> CoA + Acetoacetyl-CoA (R00238, EC 2.3.1.16). Catalysed by acetyl-CoA acyltransferase: fadA.

Name of this pathway: Benzoate degradation - Cobetia sp. D5
KEGG pathway cobd00362
Class: Metabolism > Xenobiotics biodegradation and metabolism
